Organism: Homo sapiens
Type: enzyme
EC: 3.1.16.1, 2.3.1.-
Location: Endoplasmic reticulum membrane; Single-pass type II membrane protein
General function: Involved in catalytic activity
Domains: PLDc (PF00614), PLD_envelope (PF08371)

## Reactions
A phosphatidylcholine + Water = Choline + a phosphatidate (experimental data)
Phosphatidylcholine + Water = Phosphatidate + Choline (experimental data; R01310)
Phosphatidylethanolamine + Water = Ethanolamine + Phosphatidate (experimental data; R02051)
O-1-Alk-1-enyl-2-acyl-sn-glycero-3-phosphoethanolamine + Water = 2-Acyl-1-(1-alkenyl)-sn-glycero-3-phosphate + Ethanolamine (experimental data; R07385)

## Associated metabolites
PC(16:0/16:0); PC(18:1(9Z)/18:1(9Z)); PC(14:0/14:0); PC(14:0/14:1(9Z)); PC(14:0/15:0); PC(14:0/16:0); PC(14:0/16:1(9Z)); PC(14:0/18:0); PC(14:0/18:1(11Z)); PC(14:0/18:1(9Z)); PC(14:0/18:2(9Z,12Z)); PC(14:0/18:3(6Z,9Z,12Z)); PC(14:0/18:3(9Z,12Z,15Z)); PC(14:0/18:4(6Z,9Z,12Z,15Z)); PC(14:0/20:0); PC(14:0/20:1(11Z)); PC(14:0/20:2(11Z,14Z)); PC(14:0/20:3(5Z,8Z,11Z)); PC(14:0/20:3(8Z,11Z,14Z)); PC(14:0/20:4(5Z,8Z,11Z,14Z)); PC(14:0/20:4(8Z,11Z,14Z,17Z)); PC(14:0/20:5(5Z,8Z,11Z,14Z,17Z)); PC(14:0/22:0); PC(14:0/22:1(13Z)); PC(14:0/22:2(13Z,16Z)); PC(14:0/22:4(7Z,10Z,13Z,16Z)); PC(14:0/22:5(4Z,7Z,10Z,13Z,16Z)); PC(14:0/22:5(7Z,10Z,13Z,16Z,19Z)); PC(14:0/22:6(4Z,7Z,10Z,13Z,16Z,19Z)); PC(14:0/24:0); PC(14:0/24:1(15Z)); PC(14:0/P-16:0); PC(14:0/P-18:0); PC(14:0/P-18:1(11Z)); PC(14:0/P-18:1(9Z)); PC(14:1(9Z)/14:0); PC(14:1(9Z)/14:1(9Z)); PC(14:1(9Z)/15:0); PC(14:1(9Z)/16:0); PC(14:1(9Z)/16:1(9Z)); PC(14:1(9Z)/18:0); PC(14:1(9Z)/18:1(11Z)); PC(14:1(9Z)/18:1(9Z)); PC(14:1(9Z)/18:2(9Z,12Z)); PC(14:1(9Z)/18:3(6Z,9Z,12Z)); PC(14:1(9Z)/18:3(9Z,12Z,15Z)); PC(14:1(9Z)/18:4(6Z,9Z,12Z,15Z)); PC(14:1(9Z)/20:0); PC(14:1(9Z)/20:1(11Z)); PC(14:1(9Z)/20:2(11Z,14Z)); PC(14:1(9Z)/20:3(5Z,8Z,11Z)); PC(14:1(9Z)/20:3(8Z,11Z,14Z)); PC(14:1(9Z)/20:4(5Z,8Z,11Z,14Z)); PC(14:1(9Z)/20:4(8Z,11Z,14Z,17Z)); PC(14:1(9Z)/20:5(5Z,8Z,11Z,14Z,17Z)); PC(14:1(9Z)/22:0); PC(14:1(9Z)/22:1(13Z)); PC(14:1(9Z)/22:2(13Z,16Z)); PC(14:1(9Z)/22:4(7Z,10Z,13Z,16Z)); PC(14:1(9Z)/22:5(4Z,7Z,10Z,13Z,16Z)); PC(14:1(9Z)/22:5(7Z,10Z,13Z,16Z,19Z)); PC(14:1(9Z)/22:6(4Z,7Z,10Z,13Z,16Z,19Z)); PC(14:1(9Z)/24:0); PC(14:1(9Z)/24:1(15Z)); PC(14:1(9Z)/P-16:0); PC(14:1(9Z)/P-18:0); PC(14:1(9Z)/P-18:1(11Z)); PC(14:1(9Z)/P-18:1(9Z)); PC(15:0/14:0); PC(15:0/14:1(9Z)); PC(15:0/15:0); PC(15:0/16:0); PC(15:0/16:1(9Z)); PC(15:0/18:0); PC(15:0/18:1(11Z)); PC(15:0/18:1(9Z)); PC(15:0/18:2(9Z,12Z)); PC(15:0/18:3(6Z,9Z,12Z)); PC(15:0/18:3(9Z,12Z,15Z)); PC(15:0/18:4(6Z,9Z,12Z,15Z)); PC(15:0/20:0); PC(15:0/20:1(11Z)); PC(15:0/20:2(11Z,14Z)); PC(15:0/20:3(5Z,8Z,11Z)); PC(15:0/20:3(8Z,11Z,14Z)); PC(15:0/20:4(5Z,8Z,11Z,14Z)); PC(15:0/20:4(8Z,11Z,14Z,17Z)); PC(15:0/20:5(5Z,8Z,11Z,14Z,17Z)); PC(15:0/22:1(13Z)); PC(15:0/22:0); PC(15:0/22:2(13Z,16Z)); PC(15:0/22:4(7Z,10Z,13Z,16Z)); PC(15:0/22:5(4Z,7Z,10Z,13Z,16Z)); PC(15:0/22:5(7Z,10Z,13Z,16Z,19Z)); PC(15:0/22:6(4Z,7Z,10Z,13Z,16Z,19Z)); PC(15:0/24:0); PC(15:0/24:1(15Z)); PC(15:0/P-16:0); PC(15:0/P-18:0); PC(15:0/P-18:1(11Z)); PC(15:0/P-18:1(9Z)); PC(16:0/14:0); PC(16:0/14:1(9Z)); PC(16:0/15:0); PC(16:0/16:1(9Z)); PC(16:0/18:0); PC(16:0/18:1(11Z)); PC(16:0/18:1(9Z)); PC(16:0/18:2(9Z,12Z)); PC(16:0/18:3(6Z,9Z,12Z)); PC(16:0/18:3(9Z,12Z,15Z)); PC(16:0/18:4(6Z,9Z,12Z,15Z)); PC(16:0/20:0); PC(16:0/20:1(11Z)); PC(16:0/20:2(11Z,14Z)); PC(16:0/20:3(5Z,8Z,11Z)); PC(16:0/20:3(8Z,11Z,14Z)); PC(16:0/20:4(5Z,8Z,11Z,14Z)); PC(16:0/20:4(8Z,11Z,14Z,17Z)); PC(16:0/20:5(5Z,8Z,11Z,14Z,17Z)); PC(16:0/22:0); PC(16:0/22:1(13Z)); PC(16:0/22:2(13Z,16Z)); PC(16:0/22:4(7Z,10Z,13Z,16Z)); PC(16:0/22:5(4Z,7Z,10Z,13Z,16Z)); PC(16:0/22:5(7Z,10Z,13Z,16Z,19Z)); PC(16:0/22:6(4Z,7Z,10Z,13Z,16Z,19Z)); PC(16:0/24:0); PC(16:0/24:1(15Z)); PC(16:0/P-16:0); PC(16:0/P-18:0); PC(16:0/P-18:1(11Z)); PC(16:0/P-18:1(9Z)); PC(16:1(9Z)/14:0); PC(16:1(9Z)/14:1(9Z)); PC(16:1(9Z)/15:0); PC(16:1(9Z)/16:0); PC(16:1(9Z)/16:1(9Z)); PC(16:1(9Z)/18:0); PC(16:1(9Z)/18:1(11Z)); PC(16:1(9Z)/18:1(9Z)); PC(16:1(9Z)/18:2(9Z,12Z)); PC(16:1(9Z)/18:3(6Z,9Z,12Z)); PC(16:1(9Z)/18:3(9Z,12Z,15Z)); PC(16:1(9Z)/18:4(6Z,9Z,12Z,15Z)); PC(16:1(9Z)/20:0); PC(16:1(9Z)/20:1(11Z)); PC(16:1(9Z)/20:2(11Z,14Z)); PC(16:1(9Z)/20:3(5Z,8Z,11Z)); PC(16:1(9Z)/20:3(8Z,11Z,14Z)); PC(16:1(9Z)/20:4(5Z,8Z,11Z,14Z)); PC(16:1(9Z)/20:4(8Z,11Z,14Z,17Z)); PC(16:1(9Z)/20:5(5Z,8Z,11Z,14Z,17Z)); PC(16:1(9Z)/22:0); PC(16:1(9Z)/22:1(13Z)); PC(16:1(9Z)/22:2(13Z,16Z)); PC(16:1(9Z)/22:4(7Z,10Z,13Z,16Z)); PC(16:1(9Z)/22:5(4Z,7Z,10Z,13Z,16Z)); PC(16:1(9Z)/22:6(4Z,7Z,10Z,13Z,16Z,19Z)); PC(16:1(9Z)/22:5(7Z,10Z,13Z,16Z,19Z)); PC(16:1(9Z)/24:0); PC(16:1(9Z)/24:1(15Z)); PC(16:1(9Z)/P-16:0); PC(16:1(9Z)/P-18:0); PC(16:1(9Z)/P-18:1(11Z)); PC(16:1(9Z)/P-18:1(9Z)); PC(18:0/14:0); PC(18:0/14:1(9Z)); PC(18:0/15:0); PC(18:0/16:0); PC(18:0/16:1(9Z)); PC(18:0/18:0); PC(18:0/18:1(11Z)); PC(18:0/18:1(9Z)); PC(18:0/18:2(9Z,12Z)); PC(18:0/18:3(6Z,9Z,12Z)); PC(18:0/18:3(9Z,12Z,15Z)); PC(18:0/18:4(6Z,9Z,12Z,15Z)); PC(18:0/20:0); PC(18:0/20:1(11Z)); PC(18:0/20:2(11Z,14Z)); PC(18:0/20:3(5Z,8Z,11Z)); PC(18:0/20:3(8Z,11Z,14Z)); PC(18:0/20:4(5Z,8Z,11Z,14Z)); PC(18:0/20:4(8Z,11Z,14Z,17Z)); PC(18:0/20:5(5Z,8Z,11Z,14Z,17Z)); PC(18:0/22:0); PC(18:0/22:1(13Z)); PC(18:0/22:2(13Z,16Z)); PC(18:0/22:4(7Z,10Z,13Z,16Z)); PC(18:0/22:5(4Z,7Z,10Z,13Z,16Z)); PC(18:0/22:5(7Z,10Z,13Z,16Z,19Z)); PC(18:0/22:6(4Z,7Z,10Z,13Z,16Z,19Z)); PC(18:0/24:0); PC(18:0/24:1(15Z)); PC(18:0/P-16:0); PC(18:0/P-18:0); PC(18:0/P-18:1(11Z)); PC(18:0/P-18:1(9Z)); PC(18:1(11Z)/14:0); PC(18:1(11Z)/14:1(9Z)); PC(18:1(11Z)/15:0); PC(18:1(11Z)/16:0); PC(18:1(11Z)/16:1(9Z)); PC(18:1(11Z)/18:0); PC(18:1(11Z)/18:1(11Z)); PC(18:1(11Z)/18:1(9Z)); PC(18:1(11Z)/18:2(9Z,12Z)); PC(18:1(11Z)/18:3(6Z,9Z,12Z)); PC(18:1(11Z)/18:3(9Z,12Z,15Z)); PC(18:1(11Z)/18:4(6Z,9Z,12Z,15Z)); PC(18:1(11Z)/20:0); PC(18:1(11Z)/20:1(11Z)); PC(18:1(11Z)/20:2(11Z,14Z)); PC(18:1(11Z)/20:3(5Z,8Z,11Z)); PC(18:1(11Z)/20:3(8Z,11Z,14Z)); PC(18:1(11Z)/20:4(5Z,8Z,11Z,14Z)); PC(18:1(11Z)/20:4(8Z,11Z,14Z,17Z)); PC(18:1(11Z)/20:5(5Z,8Z,11Z,14Z,17Z)); PC(18:1(11Z)/22:0); PC(18:1(11Z)/22:1(13Z)); PC(18:1(11Z)/22:2(13Z,16Z)); PC(18:1(11Z)/22:4(7Z,10Z,13Z,16Z)); PC(18:1(11Z)/22:5(4Z,7Z,10Z,13Z,16Z)); PC(18:1(11Z)/22:5(7Z,10Z,13Z,16Z,19Z)); PC(18:1(11Z)/22:6(4Z,7Z,10Z,13Z,16Z,19Z)); PC(18:1(11Z)/24:0); PC(18:1(11Z)/24:1(15Z)); PC(18:1(11Z)/P-16:0); PC(18:1(11Z)/P-18:0); PC(18:1(11Z)/P-18:1(11Z)); PC(18:1(11Z)/P-18:1(9Z)); PC(18:1(9Z)/14:0); PC(18:1(9Z)/14:1(9Z)); PC(18:1(9Z)/15:0); PC(18:1(9Z)/16:0); PC(18:1(9Z)/16:1(9Z)); PC(18:1(9Z)/18:0); PC(18:1(9Z)/18:1(11Z)); PC(18:1(9Z)/18:2(9Z,12Z)); PC(18:1(9Z)/18:3(6Z,9Z,12Z)); PC(18:1(9Z)/18:3(9Z,12Z,15Z)); PC(18:1(9Z)/18:4(6Z,9Z,12Z,15Z)); PC(18:1(9Z)/20:0); PC(18:1(9Z)/20:1(11Z)); PC(18:1(9Z)/20:2(11Z,14Z)); PC(18:1(9Z)/20:3(5Z,8Z,11Z)); PC(18:1(9Z)/20:3(8Z,11Z,14Z)); PC(18:1(9Z)/20:4(5Z,8Z,11Z,14Z)); PC(18:1(9Z)/20:4(8Z,11Z,14Z,17Z)); PC(18:1(9Z)/20:5(5Z,8Z,11Z,14Z,17Z)); PC(18:1(9Z)/22:0); PC(18:1(9Z)/22:1(13Z)); PC(18:1(9Z)/22:2(13Z,16Z)); PC(18:1(9Z)/22:4(7Z,10Z,13Z,16Z)); PC(18:1(9Z)/22:5(4Z,7Z,10Z,13Z,16Z)); PC(18:1(9Z)/22:5(7Z,10Z,13Z,16Z,19Z)); PC(18:1(9Z)/22:6(4Z,7Z,10Z,13Z,16Z,19Z)); PC(18:1(9Z)/24:0); PC(18:1(9Z)/24:1(15Z)); PC(18:1(9Z)/P-16:0); PC(18:1(9Z)/P-18:0); PC(18:1(9Z)/P-18:1(11Z)); PC(18:1(9Z)/P-18:1(9Z)); PC(18:2(9Z,12Z)/14:0); PC(18:2(9Z,12Z)/14:1(9Z)); PC(18:2(9Z,12Z)/15:0); PC(18:2(9Z,12Z)/16:0); PC(18:2(9Z,12Z)/16:1(9Z)); PC(18:2(9Z,12Z)/18:0); PC(18:2(9Z,12Z)/18:1(11Z)); PC(18:2(9Z,12Z)/18:1(9Z)); PC(18:2(9Z,12Z)/18:2(9Z,12Z)); PC(18:2(9Z,12Z)/20:3(5Z,8Z,11Z)); PC(18:2(9Z,12Z)/18:3(6Z,9Z,12Z)); PC(18:2(9Z,12Z)/18:3(9Z,12Z,15Z)); PC(18:2(9Z,12Z)/18:4(6Z,9Z,12Z,15Z)); PC(18:2(9Z,12Z)/20:0); PC(18:2(9Z,12Z)/20:1(11Z)); PC(18:2(9Z,12Z)/20:2(11Z,14Z)); PC(18:2(9Z,12Z)/20:3(8Z,11Z,14Z)); PC(18:2(9Z,12Z)/20:4(5Z,8Z,11Z,14Z)); PC(18:2(9Z,12Z)/20:4(8Z,11Z,14Z,17Z)); PC(18:2(9Z,12Z)/20:5(5Z,8Z,11Z,14Z,17Z)); PC(18:2(9Z,12Z)/22:0); PC(18:2(9Z,12Z)/22:1(13Z)); PC(18:2(9Z,12Z)/22:2(13Z,16Z)); PC(18:2(9Z,12Z)/22:4(7Z,10Z,13Z,16Z)); PC(18:2(9Z,12Z)/22:5(4Z,7Z,10Z,13Z,16Z)); PC(18:2(9Z,12Z)/22:5(7Z,10Z,13Z,16Z,19Z)); PC(18:2(9Z,12Z)/22:6(4Z,7Z,10Z,13Z,16Z,19Z)); PC(18:2(9Z,12Z)/24:0); PC(18:2(9Z,12Z)/24:1(15Z)); PC(18:2(9Z,12Z)/P-16:0); PC(18:2(9Z,12Z)/P-18:0); PC(18:2(9Z,12Z)/P-18:1(11Z)); PC(18:2(9Z,12Z)/P-18:1(9Z)); PC(18:3(6Z,9Z,12Z)/14:0); PC(18:3(6Z,9Z,12Z)/14:1(9Z)); PC(18:3(6Z,9Z,12Z)/15:0); PC(18:3(6Z,9Z,12Z)/16:0); PC(18:3(6Z,9Z,12Z)/16:1(9Z)); PC(18:3(6Z,9Z,12Z)/18:0); PC(18:3(6Z,9Z,12Z)/18:1(11Z)); PC(18:3(6Z,9Z,12Z)/18:1(9Z)); PC(18:3(6Z,9Z,12Z)/18:2(9Z,12Z)); PC(18:3(6Z,9Z,12Z)/18:3(6Z,9Z,12Z)); PC(18:3(6Z,9Z,12Z)/18:3(9Z,12Z,15Z)); PC(18:3(6Z,9Z,12Z)/18:4(6Z,9Z,12Z,15Z)); PC(18:3(6Z,9Z,12Z)/20:0); PC(18:3(6Z,9Z,12Z)/20:1(11Z)); PC(18:3(6Z,9Z,12Z)/20:2(11Z,14Z)); PC(18:3(6Z,9Z,12Z)/20:3(5Z,8Z,11Z)); PC(18:3(6Z,9Z,12Z)/20:3(8Z,11Z,14Z)); PC(18:3(6Z,9Z,12Z)/20:4(5Z,8Z,11Z,14Z)); PC(18:3(6Z,9Z,12Z)/20:4(8Z,11Z,14Z,17Z)); PC(18:3(6Z,9Z,12Z)/20:5(5Z,8Z,11Z,14Z,17Z)); PC(18:3(6Z,9Z,12Z)/22:0); PC(18:3(6Z,9Z,12Z)/22:1(13Z)); PC(18:3(6Z,9Z,12Z)/22:2(13Z,16Z)); PC(18:3(6Z,9Z,12Z)/22:4(7Z,10Z,13Z,16Z)); PC(18:3(6Z,9Z,12Z)/22:5(4Z,7Z,10Z,13Z,16Z)); PC(18:3(6Z,9Z,12Z)/22:5(7Z,10Z,13Z,16Z,19Z)); PC(18:3(6Z,9Z,12Z)/22:6(4Z,7Z,10Z,13Z,16Z,19Z)); PC(18:3(6Z,9Z,12Z)/24:0); PC(18:3(6Z,9Z,12Z)/24:1(15Z)); PC(18:3(6Z,9Z,12Z)/P-16:0); PC(18:3(6Z,9Z,12Z)/P-18:0); PC(18:3(6Z,9Z,12Z)/P-18:1(11Z)); PC(18:3(6Z,9Z,12Z)/P-18:1(9Z)); PC(18:3(9Z,12Z,15Z)/14:0); PC(18:3(9Z,12Z,15Z)/14:1(9Z)); PC(18:3(9Z,12Z,15Z)/15:0); PC(18:3(9Z,12Z,15Z)/16:0); PC(18:3(9Z,12Z,15Z)/16:1(9Z)); PC(18:3(9Z,12Z,15Z)/18:0); PC(18:3(9Z,12Z,15Z)/18:1(11Z)); PC(18:3(9Z,12Z,15Z)/18:1(9Z)); PC(18:3(9Z,12Z,15Z)/18:2(9Z,12Z)); PC(18:3(9Z,12Z,15Z)/18:3(6Z,9Z,12Z)); PC(18:3(9Z,12Z,15Z)/18:3(9Z,12Z,15Z)); PC(18:3(9Z,12Z,15Z)/18:4(6Z,9Z,12Z,15Z)); PC(18:3(9Z,12Z,15Z)/20:0); PC(18:3(9Z,12Z,15Z)/20:1(11Z)); PC(18:3(9Z,12Z,15Z)/20:2(11Z,14Z)); PC(18:3(9Z,12Z,15Z)/20:3(5Z,8Z,11Z)); PC(18:3(9Z,12Z,15Z)/20:3(8Z,11Z,14Z)); PC(18:3(9Z,12Z,15Z)/20:4(5Z,8Z,11Z,14Z)); PC(18:3(9Z,12Z,15Z)/20:4(8Z,11Z,14Z,17Z)); PC(18:3(9Z,12Z,15Z)/20:5(5Z,8Z,11Z,14Z,17Z)); PC(18:3(9Z,12Z,15Z)/22:0); PC(18:3(9Z,12Z,15Z)/22:1(13Z)); PC(18:3(9Z,12Z,15Z)/22:2(13Z,16Z)); PC(18:3(9Z,12Z,15Z)/22:4(7Z,10Z,13Z,16Z)); PC(18:3(9Z,12Z,15Z)/22:5(4Z,7Z,10Z,13Z,16Z)); PC(18:3(9Z,12Z,15Z)/22:5(7Z,10Z,13Z,16Z,19Z)); PC(18:3(9Z,12Z,15Z)/22:6(4Z,7Z,10Z,13Z,16Z,19Z)); PC(18:3(9Z,12Z,15Z)/24:0); PC(18:3(9Z,12Z,15Z)/24:1(15Z)); PC(18:3(9Z,12Z,15Z)/P-16:0); PC(18:3(9Z,12Z,15Z)/P-18:0); PC(18:3(9Z,12Z,15Z)/P-18:1(11Z)); PC(18:3(9Z,12Z,15Z)/P-18:1(9Z)); PC(18:4(6Z,9Z,12Z,15Z)/14:0); PC(18:4(6Z,9Z,12Z,15Z)/14:1(9Z)); PC(18:4(6Z,9Z,12Z,15Z)/15:0); PC(18:4(6Z,9Z,12Z,15Z)/16:0); PC(18:4(6Z,9Z,12Z,15Z)/16:1(9Z)); PC(18:4(6Z,9Z,12Z,15Z)/18:0); PC(18:4(6Z,9Z,12Z,15Z)/18:1(11Z)); PC(18:4(6Z,9Z,12Z,15Z)/18:1(9Z)); PC(18:4(6Z,9Z,12Z,15Z)/18:2(9Z,12Z)); PC(18:4(6Z,9Z,12Z,15Z)/18:3(6Z,9Z,12Z)); PC(18:4(6Z,9Z,12Z,15Z)/18:3(9Z,12Z,15Z)); PC(18:4(6Z,9Z,12Z,15Z)/18:4(6Z,9Z,12Z,15Z)); PC(18:4(6Z,9Z,12Z,15Z)/20:0); PC(18:4(6Z,9Z,12Z,15Z)/20:1(11Z)); PC(18:4(6Z,9Z,12Z,15Z)/20:2(11Z,14Z)); PC(18:4(6Z,9Z,12Z,15Z)/20:3(5Z,8Z,11Z)); PC(18:4(6Z,9Z,12Z,15Z)/20:3(8Z,11Z,14Z)); PC(18:4(6Z,9Z,12Z,15Z)/20:4(5Z,8Z,11Z,14Z)); PC(18:4(6Z,9Z,12Z,15Z)/20:4(8Z,11Z,14Z,17Z)); PC(18:4(6Z,9Z,12Z,15Z)/20:5(5Z,8Z,11Z,14Z,17Z)); PC(18:4(6Z,9Z,12Z,15Z)/22:0); PC(18:4(6Z,9Z,12Z,15Z)/22:1(13Z)); PC(18:4(6Z,9Z,12Z,15Z)/22:2(13Z,16Z)); PC(18:4(6Z,9Z,12Z,15Z)/22:4(7Z,10Z,13Z,16Z)); PC(18:4(6Z,9Z,12Z,15Z)/22:5(4Z,7Z,10Z,13Z,16Z)); PC(18:4(6Z,9Z,12Z,15Z)/22:5(7Z,10Z,13Z,16Z,19Z)); PC(18:4(6Z,9Z,12Z,15Z)/22:6(4Z,7Z,10Z,13Z,16Z,19Z)); PC(18:4(6Z,9Z,12Z,15Z)/24:0); PC(18:4(6Z,9Z,12Z,15Z)/24:1(15Z)); PC(18:4(6Z,9Z,12Z,15Z)/P-16:0); PC(18:4(6Z,9Z,12Z,15Z)/P-18:0); PC(18:4(6Z,9Z,12Z,15Z)/P-18:1(11Z)); PC(18:4(6Z,9Z,12Z,15Z)/P-18:1(9Z)); PC(20:0/14:0); PC(20:0/14:1(9Z)); PC(20:0/15:0); PC(20:0/16:0); PC(20:0/16:1(9Z)); PC(20:0/18:0); PC(20:0/18:1(11Z)); PC(20:0/18:1(9Z)); PC(20:0/18:2(9Z,12Z)); PC(20:0/18:3(6Z,9Z,12Z)); PC(20:0/18:3(9Z,12Z,15Z)); PC(20:0/18:4(6Z,9Z,12Z,15Z)); PC(20:0/20:0); PC(20:0/20:1(11Z)); PC(20:0/20:2(11Z,14Z)); PC(20:0/20:3(5Z,8Z,11Z)); PC(20:0/20:3(8Z,11Z,14Z)); PC(20:0/20:4(5Z,8Z,11Z,14Z)); PC(20:0/20:4(8Z,11Z,14Z,17Z)); PC(20:0/20:5(5Z,8Z,11Z,14Z,17Z)); PC(20:0/22:0); PC(20:0/22:1(13Z)); PC(20:0/22:2(13Z,16Z)); PC(20:0/22:4(7Z,10Z,13Z,16Z)); PC(20:0/22:5(4Z,7Z,10Z,13Z,16Z)); PC(20:0/22:5(7Z,10Z,13Z,16Z,19Z)); PC(20:0/22:6(4Z,7Z,10Z,13Z,16Z,19Z)); PC(20:0/24:0); PC(20:0/24:1(15Z)); PC(20:0/P-16:0); PC(20:0/P-18:0); PC(20:0/P-18:1(11Z)); PC(20:0/P-18:1(9Z)); PC(20:1(11Z)/14:0); PC(20:1(11Z)/14:1(9Z)); PC(20:1(11Z)/15:0); PC(20:1(11Z)/16:0); PC(20:1(11Z)/16:1(9Z)); PC(20:1(11Z)/18:0); PC(20:1(11Z)/18:1(11Z)); PC(20:1(11Z)/18:1(9Z)); PC(20:1(11Z)/18:2(9Z,12Z)); PC(20:1(11Z)/18:3(6Z,9Z,12Z)); PC(20:1(11Z)/18:3(9Z,12Z,15Z)); PC(20:1(11Z)/18:4(6Z,9Z,12Z,15Z)); PC(20:1(11Z)/20:0); PC(20:1(11Z)/20:1(11Z)); PC(20:1(11Z)/20:2(11Z,14Z)); PC(20:1(11Z)/20:3(5Z,8Z,11Z)); PC(20:1(11Z)/20:3(8Z,11Z,14Z)); PC(20:1(11Z)/20:4(5Z,8Z,11Z,14Z)); PC(20:1(11Z)/20:4(8Z,11Z,14Z,17Z)); PC(20:1(11Z)/20:5(5Z,8Z,11Z,14Z,17Z)); PC(20:1(11Z)/22:0); PC(20:1(11Z)/22:1(13Z)); PC(20:1(11Z)/22:2(13Z,16Z)); PC(20:1(11Z)/22:4(7Z,10Z,13Z,16Z)); PC(20:1(11Z)/22:5(4Z,7Z,10Z,13Z,16Z)); PC(20:1(11Z)/22:5(7Z,10Z,13Z,16Z,19Z)); PC(20:1(11Z)/22:6(4Z,7Z,10Z,13Z,16Z,19Z)); PC(20:1(11Z)/24:0); PC(20:1(11Z)/24:1(15Z)); PC(20:1(11Z)/P-16:0); PC(20:1(11Z)/P-18:0); PC(20:1(11Z)/P-18:1(11Z)); PC(20:1(11Z)/P-18:1(9Z)); PC(20:2(11Z,14Z)/14:0); PC(20:2(11Z,14Z)/14:1(9Z)); PC(20:2(11Z,14Z)/15:0); PC(20:2(11Z,14Z)/16:0); PC(20:2(11Z,14Z)/16:1(9Z)); PC(20:2(11Z,14Z)/18:0); PC(20:2(11Z,14Z)/18:1(11Z)); PC(20:2(11Z,14Z)/18:1(9Z)); PC(20:2(11Z,14Z)/18:2(9Z,12Z)); PC(20:2(11Z,14Z)/18:3(6Z,9Z,12Z)); PC(20:2(11Z,14Z)/18:3(9Z,12Z,15Z)); PC(20:2(11Z,14Z)/18:4(6Z,9Z,12Z,15Z)); PC(20:2(11Z,14Z)/20:0); PC(20:2(11Z,14Z)/20:1(11Z)); PC(20:2(11Z,14Z)/20:2(11Z,14Z)); PC(20:2(11Z,14Z)/20:3(5Z,8Z,11Z)); PC(20:2(11Z,14Z)/20:3(8Z,11Z,14Z)); PC(20:2(11Z,14Z)/20:4(5Z,8Z,11Z,14Z)); PC(20:2(11Z,14Z)/20:4(8Z,11Z,14Z,17Z)); PC(20:2(11Z,14Z)/20:5(5Z,8Z,11Z,14Z,17Z)); PC(20:2(11Z,14Z)/22:0); PC(20:2(11Z,14Z)/22:1(13Z)); PC(20:2(11Z,14Z)/22:2(13Z,16Z)); PC(20:2(11Z,14Z)/22:4(7Z,10Z,13Z,16Z)); PC(20:2(11Z,14Z)/22:5(4Z,7Z,10Z,13Z,16Z)); PC(20:2(11Z,14Z)/22:5(7Z,10Z,13Z,16Z,19Z)); PC(20:2(11Z,14Z)/22:6(4Z,7Z,10Z,13Z,16Z,19Z)); PC(20:2(11Z,14Z)/24:0); PC(20:2(11Z,14Z)/24:1(15Z)); PC(20:2(11Z,14Z)/P-16:0); PC(20:2(11Z,14Z)/P-18:0); PC(20:2(11Z,14Z)/P-18:1(11Z)); PC(20:2(11Z,14Z)/P-18:1(9Z)); PC(20:3(5Z,8Z,11Z)/14:0); PC(20:3(5Z,8Z,11Z)/14:1(9Z)); PC(20:3(5Z,8Z,11Z)/15:0); PC(20:3(5Z,8Z,11Z)/16:0); PC(20:3(5Z,8Z,11Z)/16:1(9Z)); PC(20:3(5Z,8Z,11Z)/18:0); PC(20:3(5Z,8Z,11Z)/18:1(11Z)); PC(20:3(5Z,8Z,11Z)/18:1(9Z)); PC(20:3(5Z,8Z,11Z)/18:2(9Z,12Z)); PC(20:3(5Z,8Z,11Z)/18:3(6Z,9Z,12Z)); PC(20:3(5Z,8Z,11Z)/18:3(9Z,12Z,15Z)); PC(20:3(5Z,8Z,11Z)/18:4(6Z,9Z,12Z,15Z)); PC(20:3(5Z,8Z,11Z)/20:0); PC(20:3(5Z,8Z,11Z)/20:1(11Z)); PC(20:3(5Z,8Z,11Z)/20:2(11Z,14Z)); PC(20:3(5Z,8Z,11Z)/20:3(5Z,8Z,11Z)); PC(20:3(5Z,8Z,11Z)/20:3(8Z,11Z,14Z)); PC(20:3(5Z,8Z,11Z)/20:4(5Z,8Z,11Z,14Z)); PC(20:3(5Z,8Z,11Z)/20:4(8Z,11Z,14Z,17Z)); PC(20:3(5Z,8Z,11Z)/20:5(5Z,8Z,11Z,14Z,17Z)); PC(20:3(5Z,8Z,11Z)/22:0); PC(20:3(5Z,8Z,11Z)/22:1(13Z)); PC(20:3(5Z,8Z,11Z)/22:2(13Z,16Z)); PC(20:3(5Z,8Z,11Z)/22:4(7Z,10Z,13Z,16Z)); PC(20:3(5Z,8Z,11Z)/22:5(4Z,7Z,10Z,13Z,16Z)); PC(20:3(5Z,8Z,11Z)/22:5(7Z,10Z,13Z,16Z,19Z)); PC(20:3(5Z,8Z,11Z)/22:6(4Z,7Z,10Z,13Z,16Z,19Z)); PC(20:3(5Z,8Z,11Z)/24:0); PC(20:3(5Z,8Z,11Z)/24:1(15Z)); PC(20:3(5Z,8Z,11Z)/P-16:0); PC(20:3(5Z,8Z,11Z)/P-18:0); PC(20:3(5Z,8Z,11Z)/P-18:1(11Z)); PC(20:3(5Z,8Z,11Z)/P-18:1(9Z)); PC(20:3(8Z,11Z,14Z)/14:0); PC(20:3(8Z,11Z,14Z)/14:1(9Z)); PC(20:3(8Z,11Z,14Z)/15:0); PC(20:3(8Z,11Z,14Z)/16:0); PC(20:3(8Z,11Z,14Z)/16:1(9Z)); PC(20:3(8Z,11Z,14Z)/18:0); PC(20:3(8Z,11Z,14Z)/18:1(11Z)); PC(20:3(8Z,11Z,14Z)/18:1(9Z)); PC(20:3(8Z,11Z,14Z)/18:2(9Z,12Z)); PC(20:3(8Z,11Z,14Z)/18:3(6Z,9Z,12Z)); PC(20:3(8Z,11Z,14Z)/18:3(9Z,12Z,15Z)); PC(20:3(8Z,11Z,14Z)/18:4(6Z,9Z,12Z,15Z)); PC(20:3(8Z,11Z,14Z)/20:0); PC(20:3(8Z,11Z,14Z)/20:2(11Z,14Z)); PC(20:3(8Z,11Z,14Z)/20:3(5Z,8Z,11Z)); PC(20:3(8Z,11Z,14Z)/20:3(8Z,11Z,14Z)); PC(20:3(8Z,11Z,14Z)/20:4(5Z,8Z,11Z,14Z)); PC(20:3(8Z,11Z,14Z)/20:4(8Z,11Z,14Z,17Z)); PC(20:3(8Z,11Z,14Z)/20:5(5Z,8Z,11Z,14Z,17Z)); PC(20:3(8Z,11Z,14Z)/22:0); PC(20:3(8Z,11Z,14Z)/22:1(13Z)); PC(20:3(8Z,11Z,14Z)/22:2(13Z,16Z)); PC(20:3(8Z,11Z,14Z)/22:4(7Z,10Z,13Z,16Z)); PC(20:3(8Z,11Z,14Z)/22:5(4Z,7Z,10Z,13Z,16Z)); PC(20:3(8Z,11Z,14Z)/22:5(7Z,10Z,13Z,16Z,19Z)); PC(20:3(8Z,11Z,14Z)/22:6(4Z,7Z,10Z,13Z,16Z,19Z)); PC(20:3(8Z,11Z,14Z)/24:0); PC(20:3(8Z,11Z,14Z)/24:1(15Z)); PC(20:3(8Z,11Z,14Z)/P-16:0); PC(20:3(8Z,11Z,14Z)/P-18:0); PC(20:3(8Z,11Z,14Z)/P-18:1(11Z)); PC(20:3(8Z,11Z,14Z)/P-18:1(9Z)); PC(20:4(5Z,8Z,11Z,14Z)/14:0); PC(20:4(5Z,8Z,11Z,14Z)/14:1(9Z)); PC(20:4(5Z,8Z,11Z,14Z)/15:0); PC(20:4(5Z,8Z,11Z,14Z)/16:0); PC(20:4(5Z,8Z,11Z,14Z)/16:1(9Z)); PC(20:4(5Z,8Z,11Z,14Z)/18:0); PC(20:4(5Z,8Z,11Z,14Z)/18:1(11Z)); PC(20:4(5Z,8Z,11Z,14Z)/18:1(9Z)); PC(20:4(5Z,8Z,11Z,14Z)/18:2(9Z,12Z)); PC(20:4(5Z,8Z,11Z,14Z)/18:3(6Z,9Z,12Z)); PC(20:4(5Z,8Z,11Z,14Z)/18:3(9Z,12Z,15Z)); PC(20:4(5Z,8Z,11Z,14Z)/18:4(6Z,9Z,12Z,15Z)); PC(20:4(5Z,8Z,11Z,14Z)/20:0); PC(20:4(5Z,8Z,11Z,14Z)/20:1(11Z)); PC(20:4(5Z,8Z,11Z,14Z)/20:2(11Z,14Z)); PC(20:4(5Z,8Z,11Z,14Z)/20:3(5Z,8Z,11Z)); PC(20:4(5Z,8Z,11Z,14Z)/20:3(8Z,11Z,14Z)); PC(20:4(5Z,8Z,11Z,14Z)/20:4(5Z,8Z,11Z,14Z)); PC(20:4(5Z,8Z,11Z,14Z)/20:4(8Z,11Z,14Z,17Z)); PC(20:4(5Z,8Z,11Z,14Z)/20:5(5Z,8Z,11Z,14Z,17Z)); PC(20:4(5Z,8Z,11Z,14Z)/22:0); PC(20:4(5Z,8Z,11Z,14Z)/22:1(13Z)); PC(20:4(5Z,8Z,11Z,14Z)/22:2(13Z,16Z)); PC(20:4(5Z,8Z,11Z,14Z)/22:4(7Z,10Z,13Z,16Z)); PC(20:4(5Z,8Z,11Z,14Z)/22:5(4Z,7Z,10Z,13Z,16Z)); PC(20:4(5Z,8Z,11Z,14Z)/22:5(7Z,10Z,13Z,16Z,19Z)); PC(20:4(5Z,8Z,11Z,14Z)/22:6(4Z,7Z,10Z,13Z,16Z,19Z)); PC(20:4(5Z,8Z,11Z,14Z)/24:0); PC(20:4(5Z,8Z,11Z,14Z)/24:1(15Z)); PC(20:4(5Z,8Z,11Z,14Z)/P-16:0); PC(20:4(5Z,8Z,11Z,14Z)/P-18:0); PC(20:4(5Z,8Z,11Z,14Z)/P-18:1(11Z)); PC(20:4(5Z,8Z,11Z,14Z)/P-18:1(9Z)); PC(20:4(8Z,11Z,14Z,17Z)/14:0); PC(20:4(8Z,11Z,14Z,17Z)/14:1(9Z)); PC(20:4(8Z,11Z,14Z,17Z)/15:0); PC(20:4(8Z,11Z,14Z,17Z)/16:0); PC(20:4(8Z,11Z,14Z,17Z)/16:1(9Z)); PC(20:4(8Z,11Z,14Z,17Z)/18:0); PC(20:4(8Z,11Z,14Z,17Z)/18:1(11Z)); PC(20:4(8Z,11Z,14Z,17Z)/18:1(9Z)); PC(20:4(8Z,11Z,14Z,17Z)/18:2(9Z,12Z)); PC(20:4(8Z,11Z,14Z,17Z)/18:3(6Z,9Z,12Z)); PC(20:4(8Z,11Z,14Z,17Z)/18:3(9Z,12Z,15Z)); PC(20:4(8Z,11Z,14Z,17Z)/18:4(6Z,9Z,12Z,15Z)); PC(20:4(8Z,11Z,14Z,17Z)/20:0); PC(20:4(8Z,11Z,14Z,17Z)/20:1(11Z)); PC(20:4(8Z,11Z,14Z,17Z)/20:2(11Z,14Z)); PC(20:4(8Z,11Z,14Z,17Z)/20:3(5Z,8Z,11Z)); PC(20:4(8Z,11Z,14Z,17Z)/20:3(8Z,11Z,14Z)); PC(20:4(8Z,11Z,14Z,17Z)/20:4(5Z,8Z,11Z,14Z)); PC(20:4(8Z,11Z,14Z,17Z)/20:4(8Z,11Z,14Z,17Z)); PC(20:4(8Z,11Z,14Z,17Z)/20:5(5Z,8Z,11Z,14Z,17Z)); PC(20:4(8Z,11Z,14Z,17Z)/22:0); PC(20:4(8Z,11Z,14Z,17Z)/22:1(13Z)); PC(20:4(8Z,11Z,14Z,17Z)/22:2(13Z,16Z)); PC(20:4(8Z,11Z,14Z,17Z)/22:4(7Z,10Z,13Z,16Z)); PC(20:4(8Z,11Z,14Z,17Z)/22:5(4Z,7Z,10Z,13Z,16Z)); PC(20:4(8Z,11Z,14Z,17Z)/22:5(7Z,10Z,13Z,16Z,19Z)); PC(20:4(8Z,11Z,14Z,17Z)/22:6(4Z,7Z,10Z,13Z,16Z,19Z)); PC(20:4(8Z,11Z,14Z,17Z)/24:0); PC(20:4(8Z,11Z,14Z,17Z)/24:1(15Z)); PC(20:4(8Z,11Z,14Z,17Z)/P-16:0); PC(20:4(8Z,11Z,14Z,17Z)/P-18:0); PC(20:4(8Z,11Z,14Z,17Z)/P-18:1(11Z)); PC(20:4(8Z,11Z,14Z,17Z)/P-18:1(9Z)); PC(20:5(5Z,8Z,11Z,14Z,17Z)/14:0); PC(20:5(5Z,8Z,11Z,14Z,17Z)/14:1(9Z)); PC(20:5(5Z,8Z,11Z,14Z,17Z)/15:0); PC(20:5(5Z,8Z,11Z,14Z,17Z)/16:0); PC(20:5(5Z,8Z,11Z,14Z,17Z)/16:1(9Z)); PC(20:5(5Z,8Z,11Z,14Z,17Z)/18:0); PC(20:5(5Z,8Z,11Z,14Z,17Z)/18:1(11Z)); PC(20:5(5Z,8Z,11Z,14Z,17Z)/18:1(9Z)); PC(20:5(5Z,8Z,11Z,14Z,17Z)/18:2(9Z,12Z)); PC(20:5(5Z,8Z,11Z,14Z,17Z)/18:3(6Z,9Z,12Z)); PC(20:5(5Z,8Z,11Z,14Z,17Z)/18:3(9Z,12Z,15Z)); PC(20:5(5Z,8Z,11Z,14Z,17Z)/18:4(6Z,9Z,12Z,15Z)); PC(20:5(5Z,8Z,11Z,14Z,17Z)/20:0); PC(20:5(5Z,8Z,11Z,14Z,17Z)/20:1(11Z)); PC(20:5(5Z,8Z,11Z,14Z,17Z)/20:2(11Z,14Z)); PC(20:5(5Z,8Z,11Z,14Z,17Z)/20:3(5Z,8Z,11Z)); PC(20:5(5Z,8Z,11Z,14Z,17Z)/20:3(8Z,11Z,14Z)); PC(20:5(5Z,8Z,11Z,14Z,17Z)/20:4(5Z,8Z,11Z,14Z)); PC(20:5(5Z,8Z,11Z,14Z,17Z)/20:4(8Z,11Z,14Z,17Z)); PC(20:5(5Z,8Z,11Z,14Z,17Z)/20:5(5Z,8Z,11Z,14Z,17Z)); PC(20:5(5Z,8Z,11Z,14Z,17Z)/22:0); PC(20:5(5Z,8Z,11Z,14Z,17Z)/22:1(13Z)); PC(20:5(5Z,8Z,11Z,14Z,17Z)/22:2(13Z,16Z)); PC(20:5(5Z,8Z,11Z,14Z,17Z)/22:4(7Z,10Z,13Z,16Z)); PC(20:5(5Z,8Z,11Z,14Z,17Z)/22:5(4Z,7Z,10Z,13Z,16Z)); PC(20:5(5Z,8Z,11Z,14Z,17Z)/22:5(7Z,10Z,13Z,16Z,19Z)); PC(20:5(5Z,8Z,11Z,14Z,17Z)/22:6(4Z,7Z,10Z,13Z,16Z,19Z)); PC(20:5(5Z,8Z,11Z,14Z,17Z)/24:0); PC(20:5(5Z,8Z,11Z,14Z,17Z)/24:1(15Z)); PC(20:5(5Z,8Z,11Z,14Z,17Z)/P-16:0); PC(20:5(5Z,8Z,11Z,14Z,17Z)/P-18:0); PC(20:5(5Z,8Z,11Z,14Z,17Z)/P-18:1(11Z)); PC(20:5(5Z,8Z,11Z,14Z,17Z)/P-18:1(9Z)); PC(22:0/14:0); PC(22:0/14:1(9Z)); PC(22:0/15:0); PC(22:0/16:0); PC(22:0/16:1(9Z)); PC(22:0/18:0); PC(22:0/18:1(11Z)); PC(22:0/18:1(9Z)); PC(22:0/18:2(9Z,12Z)); PC(22:0/18:3(6Z,9Z,12Z)); PC(22:0/18:3(9Z,12Z,15Z)); PC(22:0/18:4(6Z,9Z,12Z,15Z)); PC(22:0/20:0); PC(22:0/20:1(11Z)); PC(22:0/20:2(11Z,14Z)); PC(22:0/20:3(5Z,8Z,11Z)); PC(22:0/20:3(8Z,11Z,14Z)); PC(22:0/20:4(5Z,8Z,11Z,14Z)); PC(22:0/20:4(8Z,11Z,14Z,17Z)); PC(22:0/20:5(5Z,8Z,11Z,14Z,17Z)); PC(22:0/22:0); PC(22:0/22:1(13Z)); PC(22:0/22:2(13Z,16Z)); PC(22:0/22:4(7Z,10Z,13Z,16Z)); PC(22:0/22:5(4Z,7Z,10Z,13Z,16Z)); PC(22:0/22:5(7Z,10Z,13Z,16Z,19Z)); PC(22:0/22:6(4Z,7Z,10Z,13Z,16Z,19Z)); PC(22:0/24:0); PC(22:0/24:1(15Z)); PC(22:0/P-16:0); PC(22:0/P-18:0); PC(22:0/P-18:1(11Z)); PC(22:0/P-18:1(9Z)); PC(22:1(13Z)/14:0); PC(22:1(13Z)/14:1(9Z)); PC(22:1(13Z)/15:0); PC(22:1(13Z)/16:0); PC(22:1(13Z)/16:1(9Z)); PC(22:1(13Z)/18:0); PC(22:1(13Z)/18:1(9Z)); PC(22:1(13Z)/18:2(9Z,12Z)); PC(22:1(13Z)/18:3(6Z,9Z,12Z)); PC(22:1(13Z)/18:3(9Z,12Z,15Z)); PC(22:1(13Z)/18:4(6Z,9Z,12Z,15Z)); PC(22:1(13Z)/20:0); PC(22:1(13Z)/20:1(11Z)); PC(22:1(13Z)/20:2(11Z,14Z)); PC(22:1(13Z)/20:3(5Z,8Z,11Z)); PC(22:1(13Z)/20:3(8Z,11Z,14Z)); PC(22:1(13Z)/20:4(5Z,8Z,11Z,14Z)); PC(22:1(13Z)/20:4(8Z,11Z,14Z,17Z)); PC(22:1(13Z)/20:5(5Z,8Z,11Z,14Z,17Z)); PC(22:1(13Z)/22:0); PC(22:1(13Z)/22:1(13Z)); PC(22:1(13Z)/22:2(13Z,16Z)); PC(22:1(13Z)/22:4(7Z,10Z,13Z,16Z)); PC(22:1(13Z)/22:5(4Z,7Z,10Z,13Z,16Z)); PC(22:1(13Z)/22:5(7Z,10Z,13Z,16Z,19Z)); PC(22:1(13Z)/22:6(4Z,7Z,10Z,13Z,16Z,19Z)); PC(22:1(13Z)/24:0); PC(22:1(13Z)/24:1(15Z)); PC(22:1(13Z)/P-16:0); PC(22:1(13Z)/P-18:0); PC(22:1(13Z)/P-18:1(11Z)); PC(22:1(13Z)/P-18:1(9Z)); PC(22:2(13Z,16Z)/14:0); PC(22:2(13Z,16Z)/14:1(9Z)); PC(22:2(13Z,16Z)/15:0); PC(22:2(13Z,16Z)/16:0); PC(22:2(13Z,16Z)/16:1(9Z)); PC(22:2(13Z,16Z)/18:0); PC(22:2(13Z,16Z)/18:1(11Z)); PC(22:2(13Z,16Z)/18:1(9Z)); PC(22:2(13Z,16Z)/18:2(9Z,12Z)); PC(22:2(13Z,16Z)/18:3(6Z,9Z,12Z)); PC(22:2(13Z,16Z)/18:3(9Z,12Z,15Z)); PC(22:2(13Z,16Z)/18:4(6Z,9Z,12Z,15Z)); PC(22:2(13Z,16Z)/20:0); PC(22:2(13Z,16Z)/20:1(11Z)); PC(22:2(13Z,16Z)/20:2(11Z,14Z)); PC(22:2(13Z,16Z)/20:3(5Z,8Z,11Z)); PC(22:2(13Z,16Z)/20:3(8Z,11Z,14Z)); PC(22:2(13Z,16Z)/20:4(5Z,8Z,11Z,14Z)); PC(22:2(13Z,16Z)/20:4(8Z,11Z,14Z,17Z)); PC(22:2(13Z,16Z)/20:5(5Z,8Z,11Z,14Z,17Z)); PC(22:2(13Z,16Z)/22:0); PC(22:2(13Z,16Z)/22:1(13Z)); PC(22:2(13Z,16Z)/22:2(13Z,16Z)); PC(22:2(13Z,16Z)/22:4(7Z,10Z,13Z,16Z)); PC(22:2(13Z,16Z)/22:5(4Z,7Z,10Z,13Z,16Z)); PC(22:2(13Z,16Z)/22:5(7Z,10Z,13Z,16Z,19Z)); PC(22:2(13Z,16Z)/22:6(4Z,7Z,10Z,13Z,16Z,19Z)); PC(22:2(13Z,16Z)/24:0); PC(22:2(13Z,16Z)/24:1(15Z)); PC(22:2(13Z,16Z)/P-16:0); PC(22:2(13Z,16Z)/P-18:0); PC(22:2(13Z,16Z)/P-18:1(11Z)); PC(22:2(13Z,16Z)/P-18:1(9Z)); PC(22:4(7Z,10Z,13Z,16Z)/14:0); PC(22:4(7Z,10Z,13Z,16Z)/14:1(9Z)); PC(22:4(7Z,10Z,13Z,16Z)/15:0)

Protein: Phospholipase D3 (gene PLD3, UniProt Q8IV08, HMDBP07291, locus 19q13.2); also called Choline phosphatase 3, HindIII K4L homolog, Hu-K4, PLD 3, Phosphatidylcholine-hydrolyzing phospholipase D3 (part 1 of 11)